One subsystem of AGORA2 Campylobacter coli 317 04, a genome-scale metabolic model of Campylobacter coli 317 04, version 2.01: 3 reactions and 10 genes.

- 2 H+ + 2 superoxide => Hydrogen peroxide + O2 in the cytosol. Superoxide Dismutase (EC 1.15.1.1), encoded by CCO71_RS04970.
- Hydrogen peroxide + Reduced thioredoxin => 2 H2O + Oxidized thioredoxin in the cytosol. hydrogen peroxide reductase (thioredoxin) (EC 1.11.1.7), encoded by WP_002825280.1 or FOC43_RS07780 or CCO71_RS04850 or WP_002795694.1 or WP_002826374.1.
- 2 Hydrogen peroxide => 2 H2O + O2 in the cytosol. Hydrogen-Peroxide:Hydrogen-Peroxide Oxidoreductase Ec:1.11.1.6, encoded by (CCO71_RS05590 or CCO71_RS06380 or WP_002825966.1 or WP_002825777.1) or (CCO71_RS05590 or CCO71_RS06380 or WP_002825966.1 or WP_002825777.1).

Subsystem: ROS detoxification